Methionine Metabolism in Pseudomonas putida KT2440
Subsystem of cdm-no_metals_controlContext_Model (extrevaro/e-merlin), a genome-scale metabolic model of Pseudomonas putida KT2440. It holds 16 reactions and 19 genes.
The model file names no subsystems; reactions are grouped by the subsystem or pathway that their identifiers have in BiGG, VMH, KEGG or MetaCyc, so a group may be only a fragment of its pathway.

reaction | equation | compartment | EC | gene rule | PMID
HSERTA: Homoserine O trans acetylase | Acetyl-CoA + L-Homoserine <-> O Acetyl L homoserine C6H11NO4 + Coenzyme A | cytosol | 2.3.1.31 | PP_5097 and PP_5098 | -
AHSERL2: O acetylhomoserine  thiol  lyase | O Acetyl L homoserine C6H11NO4 + Hydrogen sulfide -> Acetate + H+ + L-Homocysteine | cytosol | 2.5.1.49 | PP_2001 or PP_2528 | -
CYSTS: Cystathionine beta synthase | L-Homocysteine + L-Serine -> L-Cystathionine + H2O | cytosol | 4.2.1.22 | PP_0658 | -
CYSTGL: Cystathionine g lyase | L-Cystathionine + H2O -> 2-Oxobutanoate + L-Cysteine + Ammonium | cytosol | 4.4.1.1 | PP_0659 or PP_4594 | -
SHSL1: O-succinylhomoserine lyase (L-cysteine) | L-Cysteine + O-Succinyl-L-homoserine -> L-Cystathionine + H+ + Succinate | cytosol | 2.5.1.48 | PP_0659 or PP_4594 | -
HCYSMT: Homocysteine S-methyltransferase | S-Adenosyl-L-methionine + L-Homocysteine -> S-Adenosyl-L-homocysteine + H+ + L-Methionine | cytosol | 2.1.1, 2.1.1.10 | PP_0658 | -
AHCi: Adenosylhomocysteinase | S-Adenosyl-L-homocysteine + H2O <-> Adenosine + L-Homocysteine | cytosol | 3.3.1.1 | PP_4976 | -
HCYSMT2: Homocysteine Methyltransferase | L-Homocysteine + S-Methyl-L-methionine -> H+ + 2 L-Methionine | cytosol | 2.1.1.10 | PP_0658 | -
METAT: Methionine adenosyltransferase | ATP C10H12N5O13P3 + H2O + L-Methionine -> S-Adenosyl-L-methionine + Phosphate + Diphosphate | cytosol | 2.5.1.6 | PP_4967 | -
CYTOM: Cytosine 5 methyltransferase | S-Adenosyl-L-methionine + Cytosine <-> 5-Methylcytosine + S-Adenosyl-L-homocysteine + H+ | cytosol | 2.1.1.37 | PP_3989 | -
METGL: Methionine g lyase | H2O + L-Methionine -> 2-Oxobutanoate + Methanethiol CH4S + Ammonium | cytosol | 4.4.1.11 | PP_1308 | -
METNA: L-amino acid N-acyltransferase | Acetyl-CoA + L-Methionine <-> Coenzyme A + H+ + N-Acetylmethionine | cytosol | - | PP_4846 | -
METS: Methionine synthase | 5-Methyltetrahydrofolate + L-Homocysteine -> H+ + L-Methionine + 5,6,7,8-Tetrahydrofolate | cytosol | 2.1.1.13 | PP_2375 or PP_2698 | -
METSOXR1: L-methionine-S-oxide reductase | L-Methionine Sulfoxide + Reduced thioredoxin -> H2O + L-Methionine + Oxidized thioredoxin | cytosol | 1.8.4.13, 1.8.4.14 | (PP_0336 and PP_0510) or (PP_0336 and PP_5069) or (PP_0336 and PP_5215) or (PP_0510 and PP_1877) or (PP_1877 and PP_5069) or (PP_1877 and PP_5215) | -
METSOXR2: L-methionine-R-sulfoxide reductase | L-methionine-R-sulfoxide + Reduced thioredoxin -> H2O + L-Methionine + Oxidized thioredoxin | cytosol | 1.8.4.14 | (PP_0336 and PP_0510) or (PP_0336 and PP_5069) or (PP_0336 and PP_5215) or (PP_0510 and PP_1877) or (PP_1877 and PP_5069) or (PP_1877 and PP_5215) | -
SHSL2r: O-succinylhomoserine lyase (H2S) | Hydrogen sulfide + O-Succinyl-L-homoserine -> H+ + L-Homocysteine + Succinate | cytosol | 2.5.1.-, 2.5.1.48 | PP_2528 | -